One subsystem of Saccharomyces cerevisiae-O-971.67342882049 (SandraCastilloPriego/CarveFungi), a genome-scale metabolic model of Saccharomyces cerevisiae: 8 reactions and 14 genes.
The model file names no subsystems; reactions are grouped by the subsystem or pathway that their identifiers have in BiGG, VMH, KEGG or MetaCyc, so a group may be only a fragment of its pathway.

reaction | equation | compartment | EC | gene rule | PMID
Aldehyde:NADP+ oxidoreductase (1.2.1.5) | H2O + NADP(3-) + phenylacetaldehyde => 2 H+ + NADPH(4-) + phenylacetate | cytosol | 1.2.1.5 | NP_013892.1 or NP_015264.1 or NP_013893.1 | -
Aldehyde:NADP+ oxidoreductase (1.2.1.5) | H2O + NADP(3-) + phenylacetaldehyde => 2 H+ + NADPH(4-) + phenylacetate | mitochondrion | 1.2.1.5 | NP_015019.1 or NP_010996.2 | -
Phenylacetaldehyde:NAD+ oxidoreductase (1.2.1.5|1.2.1.39) | H2O + NAD(1-) + phenylacetaldehyde => 2 H+ + NADH(2-) + phenylacetate | cytosol | 1.2.1.5, 1.2.1.39 | NP_013892.1 or NP_015264.1 or NP_013893.1 | -
Phenylacetaldehyde:NAD+ oxidoreductase (1.2.1.5|1.2.1.39) | H2O + NAD(1-) + phenylacetaldehyde => 2 H+ + NADH(2-) + phenylacetate | mitochondrion | 1.2.1.5, 1.2.1.39 | NP_015019.1 or NP_010996.2 | -
L-Phenylalanine:2-oxoglutarate aminotransferase (2.6.1.1|2.6.1.5|2.6.1.9|2.6.1.57) | L-glutamate + keto-phenylpyruvate <=> 2-oxoglutarate + L-phenylalanine zwitterion | cytosol | 2.6.1.1, 2.6.1.5, 2.6.1.9, 2.6.1.57 | NP_012150.1 or NP_011313.1 or NP_013127.2 | -
L-Phenylalanine:2-oxoglutarate aminotransferase (2.6.1.1|2.6.1.5|2.6.1.9|2.6.1.57) | L-glutamate + keto-phenylpyruvate <=> 2-oxoglutarate + L-phenylalanine zwitterion | mitochondrion | 2.6.1.1, 2.6.1.5, 2.6.1.9, 2.6.1.57 | NP_013243.1 or NP_012816.1 | -
2-phenylacetamide amidohydrolase (3.5.1.4) | H2O + 2-phenylacetamide => ammonium + phenylacetate | cytosol | 3.5.1.4 | NP_013521.3 or NP_010528.3 | -
D-phenylalanine N-acetyltransferase | acetyl-CoA(4-) + D-phenylalanine <=> coenzyme A(4-) + N-acetyl-D-phenylalanine | cytosol | 2.3.1.36 | NP_015519.1 or NP_010848.1 | -

Subsystem: Phenylalanine metabolism